Terpenoid backbone biosynthesis in Nautilia profundicola AmH
Subsystem of KBase model GCF_000021725.1, a genome-scale metabolic model of Nautilia profundicola AmH. It holds 12 reactions and 7 genes.
The model file names no subsystems; reactions are grouped by the subsystem or pathway that their identifiers have in BiGG, VMH, KEGG or MetaCyc, so a group may be only a fragment of its pathway.

reaction | equation | compartment | EC | gene rule | PMID
rxn04996_c0: dimethyallyl diphosphate:NADP+ oxidoreductase | NADPH + H+ + 1-Hydroxy-2-methyl-2-butenyl 4-diphosphate → H2O + NADP + DMAPP | cytosol | 1.17.1.2 | NAMH_RS04500 | -
rxn01213_c0: Dimethylallyl-diphosphate:isopentenyl-diphosphate | Isopentenyldiphosphate + DMAPP → PPi + H+ + Geranyldiphosphate | cytosol | 2.5.1.1 | NAMH_RS08290 | -
rxn01466_c0: Geranyl-diphosphate:isopentenyl-diphosphate geranyltrans-transferase | Isopentenyldiphosphate + Geranyldiphosphate → PPi + H+ + Farnesyldiphosphate | cytosol | 2.5.1.10 | NAMH_RS08290 | -
rxn09345_c0: Undecaprenyl diphosphate synthase | 8 Isopentenyldiphosphate + Farnesyldiphosphate ⇌ 8 PPi + 8 H+ + Bactoprenyl diphosphate | cytosol | 2.5.1.31 | NAMH_RS05755 | -
rxn13477_c0: (2E,6E)-farnesyl-diphosphate:isopentenyl-diphosphate farnesyltranstransferase (adding 3 isopentenyl units) | 3 Isopentenyldiphosphate + Farnesyldiphosphate → 3 PPi + 3 H+ + all-trans-Hexaprenyl diphosphate | cytosol | 2.5.1.83 | - | -
rxn03958_c0: 1-Deoxy-D-xylulose-5-phosphate isomeroreductase | NADP + 2-C-methyl-D-erythritol4-phosphate ⇌ NADPH + H+ + 1-deoxy-D-xylulose5-phosphate | cytosol | 1.1.1.267 | NAMH_RS01170 | -
rxn08352_c0: 1-hydroxy-2-methyl-2-(E)-butenyl 4-diphosphate reductase (dmpp) | NADH + H+ + 1-Hydroxy-2-methyl-2-butenyl 4-diphosphate → H2O + NAD + DMAPP | cytosol | 1.17.1.2 | NAMH_RS04500 | -
rxn08756_c0: isopentenyl-diphosphate:NAD+ oxidoreductase | NADH + H+ + 1-Hydroxy-2-methyl-2-butenyl 4-diphosphate → H2O + NAD + Isopentenyldiphosphate | cytosol | 1.17.1.2 | NAMH_RS04500 | -
rxn03907_c0: CTP: 2-C-Methyl-D-erythritol 4-phosphate cytidylyltransferase | CTP + 2-C-methyl-D-erythritol4-phosphate ⇌ PPi + 4--cytidine5-diphospho-2-C-methyl-D-erythritol | cytosol | 2.7.7.60 | NAMH_RS01705 and NAMH_RS07905 | -
rxn03908_c0: ATP:4-(Cytidine 5'-diphospho)-2-C-methyl-D-erythritol 2-phosphotransferase | ATP + 4--cytidine5-diphospho-2-C-methyl-D-erythritol ⇌ ADP + H+ + 2-phospho-4--cytidine5-diphospho-2-C-methyl-D-erythritol | cytosol | 2.7.1.148 | NAMH_RS02450 | -
rxn03910_c0: 2-Phospho-4-(cytidine 5'-diphospho)-2-C-methyl-D-erythritol CMP-lyase (cyclizing) | 2-phospho-4--cytidine5-diphospho-2-C-methyl-D-erythritol ⇌ CMP + 2-C-methyl-D-erythritol2-4-cyclodiphosphate | cytosol | 4.6.1.12 | NAMH_RS01705 | -
rxn04113_c0: isopentenyl-diphosphate:NAD(P)+ oxidoreductase | NADPH + H+ + 1-Hydroxy-2-methyl-2-butenyl 4-diphosphate → H2O + NADP + Isopentenyldiphosphate | cytosol | 1.17.1.2 | NAMH_RS04500 | -

Genes: NAMH_RS04500, NAMH_RS01170, NAMH_RS01705, NAMH_RS02450, NAMH_RS07905, NAMH_RS08290, NAMH_RS05755